Organism: Saccharomyces cerevisiae S288C
Source: YMDB

Reactions of these enzymes among the pathway's metabolites:
1. PA(14:1(11Z)/18:0) + Hydrogen Ion + Cytidine triphosphate => Pyrophosphate + CDP-DG(14:1(11Z)/18:0); enzyme: Phosphatidate cytidylyltransferase (CDS1), Phosphatidate cytidylyltransferase, mitochondrial (TAM41)
2. CDP-DG(14:1(11Z)/18:0) + Glycerol 3-phosphate => PGP(14:1(11Z)/18:0) + Hydrogen Ion + Cytidine monophosphate; enzyme: CDP-diacylglycerol--glycerol-3-phosphate 3-phosphatidyltransferase (PGS1)
3. PGP(14:1(11Z)/18:0) + Water => Phosphate + PG(14:1(11Z)/18:0); enzyme: Phosphatidylglycerophosphatase GEP4, mitochondrial (GEP4)
4. PG(14:1(11Z)/18:0) + CDP-DG(18:1(11Z)/22:0) => Cytidine monophosphate + Hydrogen Ion + CL(14:1(11Z)/18:0/18:1(11Z)/22:0); enzyme: Cardiolipin synthase (CRD1)
5. CL(14:1(11Z)/18:0/18:1(11Z)/22:0) => 1-MLCL(0:0/16:0/16:0/16:0); enzyme: Cld1p (N1P9W4)
6. 2-MLCL(16:0/16:0/16:0/0:0) => CL(14:1(11Z)/18:0/18:1(11Z)/22:0); enzyme: Taz1p (N1NWI7)

Proteins:
Probable 1-acyl-sn-glycerol-3-phosphate acyltransferase (SLC1, YDL052C, P33333); Glycerol-3-phosphate O-acyltransferase 1 (GPT1, YBL011W, P32784); Glycerol-3-phosphate O-acyltransferase 2 (GPT2, YKR067W, P36148); Lysophospholipid acyltransferase (ALE1, YOR175C, Q08548); CDP-diacylglycerol--glycerol-3-phosphate 3-phosphatidyltransferase (PGS1, YCL004W, P25578); Phosphatidate cytidylyltransferase (CDS1, YBR029C, P38221); Cardiolipin synthase (CRD1, YDL142C, Q07560); Lipase 5 (TGL5, YOR081C, Q12043); Lipase 4 (TGL4, YKR089C, P36165); Phosphatidylglycerophosphatase GEP4, mitochondrial (GEP4, YHR100C, P38812); Taz1p (N1NWI7); Cld1p (N1P9W4); Mitochondrial distribution and morphology protein 35 (MDM35, YKL053C-A, O60200); Mitochondrial distribution and morphology protein 10 (MDM10, YAL010C, P18409); Maintenance of mitochondrial morphology protein 1 (MMM1, YLL006W, P41800); Mitochondrial distribution and morphology protein 34 (MDM34, YGL219C, P53083); Phosphatidate cytidylyltransferase, mitochondrial (TAM41, YGR046W, P53230); Protein UPS1, mitochondrial (UPS1, YLR193C, Q05776); Lysophosphatidic acid:oleoyl-CoA acyltransferase 1 (LOA1, YPR139C, Q06508); Mitochondrial distribution and morphology protein 12 (MDM12, YOL009C, Q92328)

Metabolites:
Coenzyme A; Glycerol 3-phosphate; Pyrophosphate; LPA(16:0/0:0); Cytidine triphosphate; Palmityl-CoA; Dihydroxyacetone phosphate; Cytidine monophosphate; NADPH; NADP; hexadec-2-enoyl-CoA; palmitoyl-CoA; hydron; water; phosphate; PA(16:0/16:1(9Z)); CL(14:1(11Z)/18:0/18:1(11Z)/22:0); 1-MLCL(0:0/16:0/16:0/16:0); 2-MLCL(16:0/16:0/16:0/0:0); CDP-DG(14:1(11Z)/18:0); CDP-DG(18:1(11Z)/22:0); PA(14:1(11Z)/18:0); PGP(14:1(11Z)/18:0); PG(14:1(11Z)/18:0); Glycerone phosphate

Pathway: Cardiolipin Biosynthesis CL(14:1(11Z)/18:0/18:1(11Z)/22:0) (PW010251)